Nucleotide interconversion in Actinobacillus pleuropneumoniae serovar 13 str N273
Subsystem of AGORA2 Actinobacillus pleuropneumoniae serovar 13 str N273, a genome-scale metabolic model of Actinobacillus pleuropneumoniae serovar 13 str N273, version 2.01. It holds 71 reactions and 55 genes.

- 2,3-cyclic UMP(1-) + Water => 3-UMP(2-) + proton in the cytosol. 2,3-Cyclic UMP 3-nucleotidohydrolase (EC 3.1.4.16), encoded by WP_012478411.1 or APPSER13_RS03435 or APPSER13_RS09235. MetaNetX MNXR34.
- 2,3-Cyclic CMP + Water => 3-cmp + proton in the cytosol. 2,3-Cyclic CMP 3-nucleotidohydrolase (EC 3.1.4.16), encoded by APPSER13_RS09235 or APPSER13_RS03435 or WP_012478411.1. MetaNetX MNXR35.
- 2,3-Cyclic AMP + Water => 3-AMP(2-) + proton in the cytosol. 2,3-Cyclic AMP 3-nucleotidohydrolase (EC 3.1.4.16), encoded by APPSER13_RS03435 or APPSER13_RS09235 or WP_012478411.1. MetaNetX MNXR36.
- 2,3-Cyclic GMP + Water => 3-GMP + proton in the cytosol. 2,3-Cyclic GMP 3-nucleotidohydrolase (EC 3.1.4.16), encoded by WP_012478411.1 or APPSER13_RS03435 or APPSER13_RS09235. MetaNetX MNXR37.
- AMP + ATP <=> 2 ADP in the cytosol. Adenylate Kinase (EC 2.7.4.3), encoded by 754262.3.1375_17.peg. Rhea 12976; KEGG R00127; MetaNetX MNXR95450.
- AMP + triphosphate(5-) <=> ADP + Diphosphate in the cytosol. adenylate kinase (Inorganic triphosphate) (EC 2.7.4.3), encoded by WP_005617774.1 or APPSER13_RS06785. MetaNetX MNXR480.
- AMP + GTP <=> ADP + GDP in the cytosol. Adentylate Kinase (GTP) (EC 2.7.4.10, 2.7.4.4), encoded by 754262.3.1375_17.peg. MetaNetX MNXR95452.
- ATP => 3,5-cyclic AMP(1-) + Diphosphate in the cytosol. Adenylate Cyclase (EC 4.6.1.1), encoded by (WP_005617535.1 or APPSER13_RS04645 or APPSER13_RS05560 or APPSER13_RS05565 or WP_005617525.1) or (APPSER13_RS05560 or APPSER13_RS04645 or WP_005617535.1 or WP_005617525.1 or APPSER13_RS05565). Rhea 15392; KEGG R00089; MetaNetX MNXR95444.
- ADPribose + Water => AMP + 2 proton + alpha-D-Ribose 5-phosphate in the cytosol. ADPribose Diphosphatase (EC 3.6.1.13), encoded by APPSER13_RS10255 or nudF. MetaNetX MNXR95480.
- L-aspartate + GTP + IMP => N6-(1,2-Dicarboxyethyl)-AMP + GDP + 2 proton + hydrogenphosphate in the cytosol. Adenylosuccinate Synthase (EC 6.3.4.4), encoded by 754262.3.1156.peg. Rhea 15756; KEGG R01135; MetaNetX MNXR95495.
- P(1),P(4)-bis(5-adenosyl) tetraphosphate(4-) + Water => 2 ADP + 2 proton in the cytosol. Ap4A hydrolase (EC 3.6.1.41), encoded by APPSER13_RS04015. MetaNetX MNXR734.
- Water + adenosine 3,5-bismonophosphate(4-) => AMP + hydrogenphosphate in the cytosol. 3, 5-Bisphosphate Nucleotidase (EC 3.1.3.7, 3.1.3.97), encoded by APPSER13_RS06855. Rhea 10043; KEGG R00188; MetaNetX MNXR96321.
- ATP + Cytidine => ADP + CMP + proton in the cytosol. ATPcytidine 5-Phosphotransferase (EC 2.7.1.213, 2.7.1.48), encoded by APPSER13_RS04495 or WP_005601135.1 or (APPSER13_RS08825 or WP_005618157.1). Rhea 24677; KEGG R00513; MetaNetX MNXR97041.
- Cytidine + GTP => CMP + GDP + proton in the cytosol. cytidine kinase (GTP) (EC 2.7.1.213, 2.7.1.48), encoded by APPSER13_RS04495 or WP_005601135.1 or (WP_005618157.1 or APPSER13_RS08825). Rhea 28165; KEGG R00517; MetaNetX MNXR97042.
- ATP + CMP <=> ADP + CDP in the cytosol. Cytidylate Kinase (CMP) (EC 2.7.4.14, 2.7.4.25), encoded by APPSER13_RS03915 or cmk. Rhea 11603; KEGG R00512; MetaNetX MNXR97047.
- AMP + CTP <=> ADP + CDP in the cytosol. adenylate kinase (CTP), encoded by 754262.3.1375_17.peg.
- ATP + CDP <=> ADP + CTP in the cytosol. Nucleoside-Diphosphate Kinase (ATP:CDP) (EC 2.7.4.6), encoded by APPSER13_RS01830 or ndk. Rhea 25240; KEGG R00570; MetaNetX MNXR101936.
- CTP + Water + proton => Ammonium + UTP in the cytosol. dCTP deaminase (EC 3.5.4.13), encoded by dcd or APPSER13_RS04500. MetaNetX MNXR82167.
- ATP + Ammonium + UTP => ADP + CTP + 2 proton + hydrogenphosphate in the cytosol. CTP Synthase (NH3) (EC 6.3.4.2), encoded by APPSER13_RS00740 or (argG or APPSER13_RS02185). Rhea 16600; KEGG R00571; MetaNetX MNXR96944.
- CTP + Reduced thioredoxin => dCTP + Water + Oxidized thioredoxin in the cytosol. ribonucleoside-triphosphate reductase (CTP) (EC 1.17.4.2), encoded by APPSER13_RS00880. KEGG R02022; MetaNetX MNXR104076.
- AMP + dCTP <=> ADP + dCDP in the cytosol. adenylate kinase (dCTP), encoded by 754262.3.1375_17.peg.
- ATP + dCMP <=> ADP + dCDP in the cytosol. Cytidylate Kinase (dCMP) (EC 2.7.4.13, 2.7.4.14, 2.7.4.25), encoded by cmk or APPSER13_RS03915. Rhea 25097; KEGG R01665; MetaNetX MNXR97053.
- ATP + dCDP <=> ADP + dCTP in the cytosol. Nucleoside-Diphosphate Kinase (ATP:dCDP) (EC 2.7.4.6), encoded by APPSER13_RS01830 or ndk. Rhea 27681; KEGG R02326; MetaNetX MNXR101939.
- dCTP + Water + proton => dUTP + Ammonium in the cytosol. dCTP deaminase (EC 3.5.4.13), encoded by dcd or APPSER13_RS04500. Rhea 22683; KEGG R02325; MetaNetX MNXR97201.
- AMP + dUTP <=> ADP + dUDP in the cytosol. adenylate kinase (dUTP), encoded by 754262.3.1375_17.peg.
- ATP + dUDP <=> ADP + dUTP in the cytosol. Nucleoside-Diphosphate Kinase (ATP:dUDP) (EC 2.7.4.6), encoded by APPSER13_RS01830 or ndk. Rhea 28585; KEGG R02331; MetaNetX MNXR101938.
- ATP + dUMP <=> ADP + dUDP in the cytosol. ATP:dUMP Phosphotransferase (EC 3.2.1.18), encoded by APPSER13_RS01335 or gmk. MetaNetX MNXR70065.
- Cytidine + UTP => CMP + proton + UDP in the cytosol. UTPcytidine 5-phosphotransferase (EC 2.7.1.48), encoded by APPSER13_RS04495 or WP_005601135.1 or (APPSER13_RS08825 or WP_005618157.1). MetaNetX MNXR73672.
- ATP + UDP <=> ADP + UTP in the cytosol. Nucleoside-Diphosphate Kinase (ATP:UDP) (EC 2.7.4.6), encoded by 754262.3.376_16.peg. Rhea 25101; KEGG R00156; MetaNetX MNXR101935.
- Reduced thioredoxin + UTP => dUTP + Water + Oxidized thioredoxin in the cytosol. ribonucleoside-triphosphate reductase (UTP) (EC 1.17.4.2), encoded by APPSER13_RS00880. KEGG R02023; MetaNetX MNXR104079.
- AMP + UTP <=> ADP + UDP in the cytosol. Uridine triphosphate:AMP phosphotransferase (EC 2.7.4.10), encoded by 754262.3.1375_17.peg. MetaNetX MNXR73615.
- CDP + Reduced thioredoxin => dCDP + Water + Oxidized thioredoxin in the cytosol. Ribonucleoside-Diphosphate Reductase (CDP) (EC 1.17.4.1), encoded by (APPSER13_RS00795 or APPSER13_RS05250) or (APPSER13_RS05245 or APPSER13_RS00800). KEGG R02024; MetaNetX MNXR104064.
- ATP + dGMP <=> ADP + dGDP in the cytosol. Deoxyguanylate Kinase (dGMP:ATP) (EC 2.7.4.12, 2.7.4.13, 2.7.4.8), encoded by (APPSER13_RS01335 or gmk) or (gmk or APPSER13_RS01335). Rhea 12700; KEGG R02090; MetaNetX MNXR97320.
- AMP + dGTP <=> ADP + dGDP in the cytosol. adenylate kinase (dGTP), encoded by 754262.3.1375_17.peg.
- ATP + dGDP <=> ADP + dGTP in the cytosol. Nucleoside-Diphosphate Kinase (ATP:dGDP) (EC 2.7.4.6), encoded by APPSER13_RS01830 or ndk. Rhea 27693; KEGG R01857; MetaNetX MNXR96118.
- ATP + Deoxyuridine => ADP + dUMP + proton in the cytosol. Deoxyuridine Kinase (ATP:Deoxyuridine) (EC 2.7.1.145, 2.7.1.21), encoded by APPSER13_RS03335 or DRF63_RS03370. Rhea 28209; KEGG R02099; MetaNetX MNXR97817.
- dUMP + 5,10-Methylenetetrahydrofolate => 7,8-Dihydrofolate + dTMP in the cytosol. Thymidylate Synthase (EC 2.1.1.45), encoded by 754262.3.131_20.peg. KEGG R02101; MetaNetX MNXR104889.
- ATP + dTMP => ADP + dTDP in the cytosol. DTMP Kinase (EC 2.7.4.12, 2.7.4.13, 2.7.4.9), encoded by APPSER13_RS09600 or tmk. Rhea 13520; KEGG R02094; MetaNetX MNXR97804.
- AMP + dTTP <=> ADP + dTDP in the cytosol. adenylate kinase (dTTP), encoded by 754262.3.1375_17.peg.
- ATP + dTDP <=> ADP + dTTP in the cytosol. Nucleoside-Diphosphate Kinase (ATP:dTDP) (EC 2.7.4.6), encoded by APPSER13_RS01830 or ndk. Rhea 27685; KEGG R02093; MetaNetX MNXR101937.
- Deoxyuridine + hydrogenphosphate <=> 2-Deoxy-D-ribose 1-phosphate + uracil in the cytosol. Deoxyuridine Phosphorylase (EC 2.4.2.1, 2.4.2.2, 2.4.2.3, 2.4.2.4), encoded by APPSER13_RS05360 or deoD. Rhea 22827; KEGG R02484; MetaNetX MNXR97818.
- Water + IMP + Nicotinamide adenine dinucleotide => proton + Nicotinamide adenine dinucleotide - reduced + Xanthosine 5-phosphate in the cytosol. IMP Dehydrogenase (EC 1.1.1.205), encoded by 754262.3.654_19.peg. Rhea 11711; KEGG R01130; MetaNetX MNXR100830.
- ATP + L-glutamine + Water + Xanthosine 5-phosphate => AMP + L-glutamate + GMP + 2 proton + Diphosphate in the cytosol. GMP Synthase (EC 6.3.5.2), encoded by 754262.3.655_17.peg. Rhea 11683; KEGG R01231; MetaNetX MNXR100384.
- ATP + GMP <=> ADP + GDP in the cytosol. Guanylate Kinase (GMP:ATP) (EC 2.7.4.8), encoded by (gmk or APPSER13_RS01335) or (APPSER13_RS01335 or gmk). Rhea 20783; KEGG R00332; MetaNetX MNXR100144.
- dATP + GMP <=> dADP + GDP in the cytosol. guanylate kinase (GMPdATP) (EC 2.7.4.8), encoded by APPSER13_RS01335 or gmk. MetaNetX MNXR69139.
- AMP + dATP <=> ADP + dADP in the cytosol. adenylate kinase (dATP), encoded by 754262.3.1375_17.peg.
- ATP + dADP <=> ADP + dATP in the cytosol. Nucleoside-Diphosphate Kinase (ATP:dADP) (EC 2.7.4.6), encoded by APPSER13_RS01830 or ndk. Rhea 27677; KEGG R01137; MetaNetX MNXR101940.
- ATP + dAMP(2-) <=> ADP + dADP in the cytosol. ATP:AMP Phosphotransferase Ec:2.7.4.11, encoded by APPSER13_RS06785 or WP_005617774.1. MetaNetX MNXR68634.
- GMP + Water => Guanosine + hydrogenphosphate in the cytosol. 5-Nucleotidase (GMP) (EC 3.1.3.5), encoded by APPSER13_RS04165 or APPSER13_RS09235. Rhea 27717; KEGG R01227; MetaNetX MNXR100381.
- Guanosine + Water + proton <=> Ammonium + xanthosine in the cytosol. Guanosine Aminohydrolase (EC 3.5.4.15), encoded by APPSER13_RS10690. KEGG R02145; MetaNetX MNXR105466.
- hydrogenphosphate + xanthosine <=> alpha-D-Ribose 1-phosphate + Xanthine in the cytosol. Purine-Nucleoside Phosphorylase (Xanthosine) (EC 2.4.2.-, 2.4.2.1), encoded by APPSER13_RS05360 or APPSER13_RS03440 or deoD. Rhea 27641; KEGG R02297; MetaNetX MNXR103349.
- Adenosine + hydrogenphosphate <=> Adenine + alpha-D-Ribose 1-phosphate in the cytosol. Purine-Nucleoside Phosphorylase (Adenosine) (EC 2.4.2.1), encoded by APPSER13_RS05360 or deoD. Rhea 27645; KEGG R01561; MetaNetX MNXR103343.
- Water + Xanthosine 5-phosphate => hydrogenphosphate + xanthosine in the cytosol. 5-Nucleotidase (XMP) (EC 3.1.3.5), encoded by APPSER13_RS09235 or APPSER13_RS04165. Rhea 28533; KEGG R02719; MetaNetX MNXR102029.
- ATP + GDP <=> ADP + GTP in the cytosol. Nucleoside-Diphosphate Kinase (ATP:GDP) (EC 2.7.4.6), encoded by APPSER13_RS01830 or ndk. Rhea 27689; KEGG R00330; MetaNetX MNXR96119.
- ATP + dIDP <=> ADP + dITP(4-) in the cytosol. Nucleoside-Diphosphate Kinase (ATP:DIDP) (EC 2.7.4.6), encoded by ndk. Rhea 30942; KEGG R03530; MetaNetX MNXR101934.
- ATP + Nucleoside phosphate <=> ADP + Nucleoside diphosphate in the cytosol. ATP:nucleoside-phosphate phosphotransferase, encoded by APPSER13_RS01335 or gmk.
- dAMP(2-) + Water => 2-deoxyadenosine + hydrogenphosphate in the cytosol. 5-Nucleotidase (dAMP) (EC 3.1.3.5, 3.1.3.89), encoded by APPSER13_RS04165 or APPSER13_RS09235. Rhea 29374; KEGG R02088; MetaNetX MNXR102036.
- AMP + Water => Adenosine + hydrogenphosphate in the cytosol. 5-Nucleotidase (AMP) (EC 3.1.3.5), encoded by APPSER13_RS04165 or APPSER13_RS09235. Rhea 29378; KEGG R00183; MetaNetX MNXR102037.
- Adenosine + ATP => ADP + AMP + proton in the cytosol. Adenosine Kinase (EC 2.7.1.20, 2.7.1.74), encoded by WP_005617375.1 or APPSER13_RS04700. Rhea 20827; KEGG R00185; MetaNetX MNXR95456.
- dGMP + Water => Deoxyguanosine + hydrogenphosphate in the cytosol. 5-Nucleotidase (dGMP) (EC 3.1.3.5, 3.1.3.89), encoded by APPSER13_RS04165 or APPSER13_RS09235. Rhea 29382; KEGG R01968; MetaNetX MNXR102038.
- Water + Guanosine 3,5-bis(diphosphate) => GDP + Diphosphate in the cytosol. guanosine-3,5-bis(diphosphate) 3-diphosphatase (EC 3.1.7.2), encoded by APPSER13_RS09655 or WP_005618299.1. MetaNetX MNXR69771.
- ADP + Reduced thioredoxin => dADP + Water + Oxidized thioredoxin in the cytosol. Ribonucleoside-Diphosphate Reductase (ADP) (EC 1.17.4.1), encoded by (APPSER13_RS05250 or APPSER13_RS00795) or (APPSER13_RS00800 or APPSER13_RS05245). KEGG R02017; MetaNetX MNXR104060.
- GDP + Reduced thioredoxin => dGDP + Water + Oxidized thioredoxin in the cytosol. Ribonucleoside-Diphosphate Reductase (GDP) (EC 1.17.4.1), encoded by (APPSER13_RS05250 or APPSER13_RS00795) or (APPSER13_RS05245 or APPSER13_RS00800). KEGG R02019; MetaNetX MNXR104062.
- Reduced thioredoxin + UDP => dUDP + Water + Oxidized thioredoxin in the cytosol. Ribonucleoside-Diphosphate Reductase (UDP) (EC 1.17.4.1), encoded by (APPSER13_RS05250 or APPSER13_RS00795) or (APPSER13_RS05245 or APPSER13_RS00800). KEGG R02018; MetaNetX MNXR104066.
- ATP + Reduced thioredoxin => dATP + Water + Oxidized thioredoxin in the cytosol. ribonucleoside-triphosphate reductase (ATP) (EC 1.17.4.2), encoded by APPSER13_RS00880. KEGG R02014; MetaNetX MNXR104070.
- GTP + Reduced thioredoxin => dGTP + Water + Oxidized thioredoxin in the cytosol. ribonucleoside-triphosphate reductase (GTP) (EC 1.17.4.2), encoded by APPSER13_RS00880. KEGG R02020; MetaNetX MNXR104073.
- ATP + proton + sulfate => 5-adenylyl sulfate(2-) + Diphosphate in the cytosol. Sulfate Adenylyltransferase (EC 2.7.7.4), encoded by 754262.3.1943_9.peg or 754262.3.1944_10.peg. KEGG R00529; MetaNetX MNXR104240.
- ATP + Thymidine => ADP + dTMP + proton in the cytosol. Thymidine Kinase (ATP:Thymidine) (EC 2.7.1.145, 2.7.1.21), encoded by DRF63_RS03370 or APPSER13_RS03335. KEGG R01567; MetaNetX MNXR104885.
- ATP + UMP <=> ADP + UDP in the cytosol. UMP Kinase (EC 2.7.4.14, 2.7.4.22, 2.7.4.4), encoded by (APPSER13_RS06785 or WP_005617774.1) or (APPSER13_RS01335 or gmk). KEGG R00158; MetaNetX MNXR105118.
- Cytidine + ITP(3-) => CMP + proton + IDP(3-) in the cytosol. ITPcytidine 5-phosphotransferase (EC 2.7.4.14), encoded by (cmk or APPSER13_RS03915) or (APPSER13_RS08825 or WP_005618157.1). MetaNetX MNXR73711.
- ATP + IDP(3-) <=> ADP + ITP(3-) in the cytosol. Nucleoside-Diphosphate Kinase (ATP:IDP) (EC 2.7.4.6), encoded by APPSER13_RS01830 or ndk. Rhea 30350; KEGG R00722; MetaNetX MNXR101941.

Genes: WP_012478411.1, APPSER13_RS03435, APPSER13_RS09235, 754262.3.1375_17.peg, WP_005617774.1, APPSER13_RS06785, WP_005617535.1, APPSER13_RS04645, APPSER13_RS05560, APPSER13_RS05565, WP_005617525.1, WP_005617375.1, APPSER13_RS04700, APPSER13_RS10255, nudF, 754262.3.1156.peg, APPSER13_RS04015, APPSER13_RS06855, APPSER13_RS00740, argG, APPSER13_RS02185, APPSER13_RS04495, WP_005601135.1, APPSER13_RS08825, WP_005618157.1, cmk, APPSER13_RS03915, dcd, APPSER13_RS04500, APPSER13_RS01335, gmk, APPSER13_RS09600, tmk, APPSER13_RS03335, DRF63_RS03370, APPSER13_RS05360, deoD, 754262.3.655_17.peg, 754262.3.654_19.peg, APPSER13_RS01830, ndk, 754262.3.376_16.peg, APPSER13_RS04165, APPSER13_RS09655, WP_005618299.1, APPSER13_RS03440, APPSER13_RS05250, APPSER13_RS00795, APPSER13_RS00800, APPSER13_RS05245, APPSER13_RS00880, 754262.3.1943_9.peg, 754262.3.1944_10.peg, 754262.3.131_20.peg, APPSER13_RS10690